Terpenoid backbone biosynthesis in Staphylococcus epidermidis
Subsystem of 1282.4634 (emmamglass/Bacterial_Pathogens_GENRE_Database), a genome-scale metabolic model of Staphylococcus epidermidis. It holds 12 reactions and 9 genes.
The model file names no subsystems; reactions are grouped by the subsystem or pathway that their identifiers have in BiGG, VMH, KEGG or MetaCyc, so a group may be only a fragment of its pathway.
Gene identifiers with a prefix, such as ser:SERP0240, appear to be sequence matches in KEGG and can belong to other species.

1. Atp:(R)-5-Phosphomevalonate Phosphotransferase, EC 2.7.4.2
   5-phosphomevalonate + ATP + H+ ⇌ 5-diphosphomevalonate + ADP  (cytosol)
   Genes: ser:SERP0240

2. Atp:(R)-5-Diphosphomevalonate Carboxy-Lyase (Adding Atp; Isopentenyl-Diphosphate-Forming), EC 4.1.1.33
   5-diphosphomevalonate + ATP → Isopentenyldiphosphate + ADP + Phosphate + CO2  (cytosol)
   Genes: sep:SE0362

3. Isopentenylpyrophosphate Isomerase, EC 5.3.3.2
   Isopentenyldiphosphate ⇌ DMAPP  (cytosol)
   Genes: ser:SERP1937

4. (2E,6E)-farnesyl diphosphate synthetase, EC 2.5.1.1
   Isopentenyldiphosphate + DMAPP → PPi + H+ + Geranyldiphosphate  (cytosol)
   Genes: ser:SERP1082

5. (2E,6E)-farnesyl diphosphate synthase, EC 2.5.1.10
   Geranyldiphosphate + Isopentenyldiphosphate → PPi + H+ + Farnesyldiphosphate  (cytosol)
   Genes: ser:SERP1082

6. Heppp Synthase, EC 2.5.1.30
   4 Isopentenyldiphosphate + Farnesyldiphosphate → all-trans-Heptaprenyl diphosphate + 4 PPi + 4 H+  (cytosol)
   Genes: ser:SERP1038

7. Trans,Trans-Farnesyl-Diphosphate:Isopentenyl-Diphosphate Farnesyltranstransferase, EC 2.5.1.29
   Isopentenyldiphosphate + Farnesyldiphosphate → PPi + H+ + Geranylgeranyl diphosphate  (cytosol)
   Genes: ser:SERP1082

8. Di-Trans,Poly-Cis-Decaprenyl-Diphosphate:Isopentenyl-Diphosphate, EC 2.5.1.31
   trans,trans,cis-Geranylgeranyl diphosphate + 7 Isopentenyldiphosphate → 7 PPi + 7 H+ + Bactoprenyl diphosphate  (cytosol)
   Genes: ser:SERP0827

9. Hydroxymethylglutaryl-Coa Reductase, EC 1.1.1.88
   2 NAD + CoA + Mevalonic acid ⇌ HMG-CoA + 2 NADH + 2 H+  (cytosol)
   Genes: ser:SERP2121

10. (E)-4-hydroxy-3-methylbut-2-en-1-yl diphosphate reductase, EC 1.17.1.2
   1-Hydroxy-2-methyl-2-butenyl 4-diphosphate + NADH + H+ → H2O + NAD + DMAPP  (cytosol)
   Genes: sth:STH1670

11. (E)-4-hydroxy-3-methylbut-2-en-1-yl diphosphate reductase, EC 1.17.1.2
   NADPH + H+ + 1-Hydroxy-2-methyl-2-butenyl 4-diphosphate → H2O + NADP + Isopentenyldiphosphate  (cytosol)
   Genes: sth:STH1670

12. Cdp-Me Kinase, EC 2.7.1.148
   4--cytidine5-diphospho-2-C-methyl-D-erythritol + ATP ⇌ 2-phospho-4--cytidine5-diphospho-2-C-methyl-D-erythritol + ADP + H+  (cytosol)
   Genes: ser:SERP0133

Genes: ser:SERP0240, ser:SERP1937, ser:SERP2121, sth:STH1670, ser:SERP0133, sep:SE0362, ser:SERP1038, ser:SERP0827, ser:SERP1082